KBase model GCF_000203835.1: Synthesis and degradation of ketone bodies
Organism: Streptomyces coelicolor A3(2)
3 reactions and 6 genes.
The model file names no subsystems; reactions are grouped by the subsystem or pathway that their identifiers have in BiGG, VMH, KEGG or MetaCyc, so a group may be only a fragment of its pathway.

reaction | equation | compartment | EC | gene rule | PMID
(R)-3-Hydroxybutanoate:NAD+ oxidoreductase | NAD + (R)-3-Hydroxybutanoate ⇌ NADH + H+ + Acetoacetate | cytosol | 1.1.1.30 | SCO1012 | -
succinyl-CoA:acetoacetate CoA-transferase | Succinyl-CoA + Acetoacetate ⇌ Succinate + Acetoacetyl-CoA | cytosol | 2.8.3.5 | SCO6702 or SCO6703 | -
(S)-3-hydroxy-3-methylglutaryl-CoA acetoacetate-lyase (acetyl-CoA-forming) | HMG-CoA ⇌ Acetyl-CoA + Acetoacetate | cytosol | 4.1.3.4 | SCP1.302 [SCP1_._302] and SCO2778 and SCP1.52c [SCP1_._52c] | -

Genes: SCO6702, SCO6703, SCO1012, SCP1.302, SCO2778, SCP1.52c